Transport, Outer Membrane Porin in Escherichia coli str. K-12 substr. MG1655 (part 1 of 3)
Subsystem of eciML1515_batch (ecModels, model), a genome-scale metabolic model of Escherichia coli str. K-12 substr. MG1655. It holds 550 reactions and 9 genes.
The model file names no subsystems; reactions are grouped by the subsystem or pathway that their identifiers have in BiGG, VMH, KEGG or MetaCyc, so a group may be only a fragment of its pathway.

1. N-acetylmuramate transport via diffusion (extracellular to periplasm) (ACMUMtex)
   N-Acetylmuramate [extracellular space] → N-Acetylmuramate [periplasm]
   Genes: phoE or ompF or ompN or ompC

2. GTP transport via diffusion (extracellular to periplasm) (GTPtex)
   GTP [extracellular space] → GTP [periplasm]
   Genes: ompN or ompC or phoE or ompF

3. Proton transport via diffusion (extracellular to periplasm) (Htex)
   H+ [extracellular space] → H+ [periplasm]
   Genes: phoE or ompF or ompN or ompC

4. H2O transport via diffusion (extracellular to periplasm) (H2Otex)
   H2O [extracellular space] → H2O [periplasm]
   Genes: ompL or spontaneous or ompG or ompA or ompC or phoE or ompN or ompF

5. Oxygen transport via diffusion (extracellular to periplasm) (O2tex)
   O2 [extracellular space] → O2 [periplasm]
   Genes: phoE or ompF or ompN or ompC

6. Phosphate transport via diffusion (extracellular to periplasm) (PItex)
   Phosphate [extracellular space] → Phosphate [periplasm]
   Genes: phoE or ompF or ompN or ompC

7. GDP transport via diffusion (extracellular to periplasm) (GDPtex)
   GDP [extracellular space] → GDP [periplasm]
   Genes: ompF or ompN or ompC or phoE

8. Sodium transport via diffusion (extracellular to periplasm) (NAtex)
   Sodium [extracellular space] → Sodium [periplasm]
   Genes: phoE or ompF or ompN or ompC

9. Ammonia transport via diffusion (extracellular to periplasm) (NH4tex)
   Ammonium [extracellular space] → Ammonium [periplasm]
   Genes: ompN or ompC or phoE or ompF

10. Hydrogen peroxide transport via diffusion (external) (H2O2tex)
   Hydrogen peroxide [extracellular space] → Hydrogen peroxide [periplasm]
   Genes: phoE or ompF or ompN or ompC

11. AMP transport via diffusion (extracellular to periplasm) (AMPtex)
   AMP [extracellular space] → AMP [periplasm]
   Genes: ompC or phoE or ompF or ompN

12. CO2 transport via diffusion (extracellular to periplasm) (CO2tex)
   CO2 [extracellular space] → CO2 [periplasm]
   Genes: phoE or ompF or ompN or ompC

13. CMP transport via diffusion (extracellular to periplasm) (CMPtex)
   CMP [extracellular space] → CMP [periplasm]
   Genes: phoE or ompF or ompN or ompC

14. Arbutin transport via diffusion (extracellular to periplasm) (ARBTtex)
   Arbutin [extracellular space] → Arbutin [periplasm]
   Genes: ompC or ompF or ompN or phoE

15. GTP transport via diffusion (extracellular to periplasm) (reversible) (GTPtex_REV)
   GTP [periplasm] → GTP [extracellular space]
   Genes: ompN or ompC or phoE or ompF

16. Proton transport via diffusion (extracellular to periplasm) (reversible) (Htex_REV)
   H+ [periplasm] → H+ [extracellular space]
   Genes: phoE or ompF or ompN or ompC

17. H2O transport via diffusion (extracellular to periplasm) (reversible) (H2Otex_REV)
   H2O [periplasm] → H2O [extracellular space]
   Genes: ompL or spontaneous or ompG or ompA or ompC or phoE or ompN or ompF

18. Oxygen transport via diffusion (extracellular to periplasm) (reversible) (O2tex_REV)
   O2 [periplasm] → O2 [extracellular space]
   Genes: phoE or ompF or ompN or ompC

19. Phosphate transport via diffusion (extracellular to periplasm) (reversible) (PItex_REV)
   Phosphate [periplasm] → Phosphate [extracellular space]
   Genes: phoE or ompF or ompN or ompC

20. GDP transport via diffusion (extracellular to periplasm) (reversible) (GDPtex_REV)
   GDP [periplasm] → GDP [extracellular space]
   Genes: ompF or ompN or ompC or phoE

21. Sodium transport via diffusion (extracellular to periplasm) (reversible) (NAtex_REV)
   Sodium [periplasm] → Sodium [extracellular space]
   Genes: phoE or ompF or ompN or ompC

22. Ammonia transport via diffusion (extracellular to periplasm) (reversible) (NH4tex_REV)
   Ammonium [periplasm] → Ammonium [extracellular space]
   Genes: ompN or ompC or phoE or ompF

23. Hydrogen peroxide transport via diffusion (external) (reversible) (H2O2tex_REV)
   Hydrogen peroxide [periplasm] → Hydrogen peroxide [extracellular space]
   Genes: phoE or ompF or ompN or ompC

24. AMP transport via diffusion (extracellular to periplasm) (reversible) (AMPtex_REV)
   AMP [periplasm] → AMP [extracellular space]
   Genes: ompC or phoE or ompF or ompN

25. CO2 transport via diffusion (extracellular to periplasm) (reversible) (CO2tex_REV)
   CO2 [periplasm] → CO2 [extracellular space]
   Genes: phoE or ompF or ompN or ompC

26. CMP transport via diffusion (extracellular to periplasm) (reversible) (CMPtex_REV)
   CMP [periplasm] → CMP [extracellular space]
   Genes: phoE or ompF or ompN or ompC

27. Meso-2,6-Diaminoheptanedioate transport via diffusion (extracellular to periplasm) (26DAHtex)
   Meso-2,6-Diaminoheptanedioate [extracellular space] → Meso-2,6-Diaminoheptanedioate [periplasm]
   Genes: phoE or ompF or ompN or ompC

28. Meso-2,6-Diaminoheptanedioate transport via diffusion (extracellular to periplasm) (reversible) (26DAHtex_REV)
   Meso-2,6-Diaminoheptanedioate [periplasm] → Meso-2,6-Diaminoheptanedioate [extracellular space]
   Genes: phoE or ompF or ompN or ompC

29. 3-hydroxycinnamic acid transport via diffusion (extracellular to periplasm) (HCINNMtex)
   3-hydroxycinnamic acid [extracellular space] → 3-hydroxycinnamic acid [periplasm]
   Genes: phoE or ompF or ompN or ompC

30. 3-hydroxycinnamic acid transport via diffusion (extracellular to periplasm) (reversible) (HCINNMtex_REV)
   3-hydroxycinnamic acid [periplasm] → 3-hydroxycinnamic acid [extracellular space]
   Genes: phoE or ompF or ompN or ompC

31. 3-(3-hydroxyphenyl)propionate transport via diffusion (extracellular to periplasm) (HPPPNtex)
   3-(3-hydroxy-phenyl)propionate [extracellular space] → 3-(3-hydroxy-phenyl)propionate [periplasm]
   Genes: ompF or ompN or ompC or phoE

32. 3-(3-hydroxyphenyl)propionate transport via diffusion (extracellular to periplasm) (reversible) (HPPPNtex_REV)
   3-(3-hydroxy-phenyl)propionate [periplasm] → 3-(3-hydroxy-phenyl)propionate [extracellular space]
   Genes: ompF or ompN or ompC or phoE

33. Acetate transport via diffusion (extracellular to periplasm) (ACtex)
   Acetate [extracellular space] → Acetate [periplasm]
   Genes: phoE or ompF or ompN or ompC

34. Acetate transport via diffusion (extracellular to periplasm) (reversible) (ACtex_REV)
   Acetate [periplasm] → Acetate [extracellular space]
   Genes: phoE or ompF or ompN or ompC

35. Acetaldehyde transport via diffusion (extracellular to periplasm) (ACALDtex)
   Acetaldehyde [extracellular space] → Acetaldehyde [periplasm]
   Genes: phoE or ompF or ompN or ompC

36. Acetaldehyde transport via diffusion (extracellular to periplasm) (reversible) (ACALDtex_REV)
   Acetaldehyde [periplasm] → Acetaldehyde [extracellular space]
   Genes: phoE or ompF or ompN or ompC

37. N-acetyl-D-mannosamine transport via diffusion (extracellular to periplasm) (ACMANAtex)
   N-Acetyl-D-mannosamine [extracellular space] → N-Acetyl-D-mannosamine [periplasm]
   Genes: ompC or phoE or ompF or ompN

38. N-acetyl-D-mannosamine transport via diffusion (extracellular to periplasm) (reversible) (ACMANAtex_REV)
   N-Acetyl-D-mannosamine [periplasm] → N-Acetyl-D-mannosamine [extracellular space]
   Genes: ompC or phoE or ompF or ompN

39. L-glutamate transport via diffusion (extracellular to periplasm) (GLUtex)
   L-Glutamate [extracellular space] → L-Glutamate [periplasm]
   Genes: phoE or ompF or ompN or ompC

40. L-glutamate transport via diffusion (extracellular to periplasm) (reversible) (GLUtex_REV)
   L-Glutamate [periplasm] → L-Glutamate [extracellular space]
   Genes: phoE or ompF or ompN or ompC

41. Glycine transport via diffusion (extracellular to periplasm) (GLYtex)
   Glycine [extracellular space] → Glycine [periplasm]
   Genes: phoE or ompF or ompN or ompC

42. Glycine transport via diffusion (extracellular to periplasm) (reversible) (GLYtex_REV)
   Glycine [periplasm] → Glycine [extracellular space]
   Genes: phoE or ompF or ompN or ompC

43. Glyceraldehyde transport via diffusion (extracellular to periplasm) (GLYALDtex)
   D-Glyceraldehyde [extracellular space] → D-Glyceraldehyde [periplasm]
   Genes: phoE or ompF or ompN or ompC

44. Glyceraldehyde transport via diffusion (extracellular to periplasm) (reversible) (GLYALDtex_REV)
   D-Glyceraldehyde [periplasm] → D-Glyceraldehyde [extracellular space]
   Genes: phoE or ompF or ompN or ompC

45. Glycine betaine transport via diffusion (extracellular to periplasm) (GLYBtex)
   Glycine betaine [extracellular space] → Glycine betaine [periplasm]
   Genes: phoE or ompF or ompN or ompC

46. Glycine betaine transport via diffusion (extracellular to periplasm) (reversible) (GLYBtex_REV)
   Glycine betaine [periplasm] → Glycine betaine [extracellular space]
   Genes: phoE or ompF or ompN or ompC

47. Glycerol transport via diffusion (extracellular to periplasm) (GLYCtex)
   Glycerol [extracellular space] → Glycerol [periplasm]
   Genes: phoE or ompF or ompN or ompC

48. Glycerol transport via diffusion (extracellular to periplasm) (reversible) (GLYCtex_REV)
   Glycerol [periplasm] → Glycerol [extracellular space]
   Genes: phoE or ompF or ompN or ompC

49. Glycerol-3-phosphate transport via diffusion (extracellular to periplasm) (GLYC3Ptex)
   Glycerol 3-phosphate [extracellular space] → Glycerol 3-phosphate [periplasm]
   Genes: phoE or ompF or ompN or ompC

50. Glycerol-3-phosphate transport via diffusion (extracellular to periplasm) (reversible) (GLYC3Ptex_REV)
   Glycerol 3-phosphate [periplasm] → Glycerol 3-phosphate [extracellular space]
   Genes: phoE or ompF or ompN or ompC

51. Glycolate transport via diffusion (extracellular to periplasm) (GLYCLTtex)
   Glycolate [extracellular space] → Glycolate [periplasm]
   Genes: phoE or ompF or ompN or ompC

52. Glycolate transport via diffusion (extracellular to periplasm) (reversible) (GLYCLTtex_REV)
   Glycolate [periplasm] → Glycolate [extracellular space]
   Genes: phoE or ompF or ompN or ompC

53. Hydrogen transport via diffusion (extracellular to periplasm) (H2tex)
   Hydrogen [extracellular space] → Hydrogen [periplasm]
   Genes: phoE or ompF or ompN or ompC

54. Hydrogen transport via diffusion (extracellular to periplasm) (reversible) (H2tex_REV)
   Hydrogen [periplasm] → Hydrogen [extracellular space]
   Genes: phoE or ompF or ompN or ompC

55. 1,5-Diaminopentane transport via diffusion (extracellular to periplasm) (DAPtex)
   1,5-Diaminopentane [extracellular space] → 1,5-Diaminopentane [periplasm]
   Genes: phoE or ompF or ompN or ompC

56. 1,5-Diaminopentane transport via diffusion (extracellular to periplasm) (reversible) (DAPtex_REV)
   1,5-Diaminopentane [periplasm] → 1,5-Diaminopentane [extracellular space]
   Genes: phoE or ompF or ompN or ompC

57. (S)-Propane-1,2-diol transport via diffusion (extracellular to periplasm) (12PPDStex)
   (S)-Propane-1,2-diol [extracellular space] → (S)-Propane-1,2-diol [periplasm]
   Genes: phoE or ompF or ompN or ompC

58. (S)-Propane-1,2-diol transport via diffusion (extracellular to periplasm) (reversible) (12PPDStex_REV)
   (S)-Propane-1,2-diol [periplasm] → (S)-Propane-1,2-diol [extracellular space]
   Genes: phoE or ompF or ompN or ompC

59. 2-dehydro-3-deoxy-D-gluconate transport via diffusion (extracellular to periplasm) (DDGLCNtex)
   2-Dehydro-3-deoxy-D-gluconate [extracellular space] → 2-Dehydro-3-deoxy-D-gluconate [periplasm]
   Genes: phoE or ompF or ompN or ompC

60. 2-dehydro-3-deoxy-D-gluconate transport via diffusion (extracellular to periplasm) (reversible) (DDGLCNtex_REV)
   2-Dehydro-3-deoxy-D-gluconate [periplasm] → 2-Dehydro-3-deoxy-D-gluconate [extracellular space]
   Genes: phoE or ompF or ompN or ompC

61. D-galacturonate transport via diffusion (extracellular to periplasm) (GALURtex)
   D-Galacturonate [extracellular space] → D-Galacturonate [periplasm]
   Genes: phoE or ompF or ompN or ompC

62. D-galacturonate transport via diffusion (extracellular to periplasm) (reversible) (GALURtex_REV)
   D-Galacturonate [periplasm] → D-Galacturonate [extracellular space]
   Genes: phoE or ompF or ompN or ompC

63. D-galactose transport via diffusion (extracellular to periplasm) (GALtex)
   D-Galactose [extracellular space] → D-Galactose [periplasm]
   Genes: phoE or ompF or ompN or ompC

64. D-galactose transport via diffusion (extracellular to periplasm) (reversible) (GALtex_REV)
   D-Galactose [periplasm] → D-Galactose [extracellular space]
   Genes: phoE or ompF or ompN or ompC

65. D-galactarte transport via diffusion (extracellular to periplasm) (GALCTtex)
   D-Galactarate [extracellular space] → D-Galactarate [periplasm]
   Genes: phoE or ompF or ompN or ompC

66. D-galactarte transport via diffusion (extracellular to periplasm) (reversible) (GALCTtex_REV)
   D-Galactarate [periplasm] → D-Galactarate [extracellular space]
   Genes: phoE or ompF or ompN or ompC

67. D-galactonate transport via diffusion (extracellular to periplasm) (GALCTNtex)
   D-Galactonate [extracellular space] → D-Galactonate [periplasm]
   Genes: phoE or ompF or ompN or ompC

68. D-galactonate transport via diffusion (extracellular to periplasm) (reversible) (GALCTNtex_REV)
   D-Galactonate [periplasm] → D-Galactonate [extracellular space]
   Genes: phoE or ompF or ompN or ompC

69. Galactitol transport via diffusion (extracellular to periplasm) (GALTtex)
   Galactitol [extracellular space] → Galactitol [periplasm]
   Genes: phoE or ompF or ompN or ompC

70. Galactitol transport via diffusion (extracellular to periplasm) (reversible) (GALTtex_REV)
   Galactitol [periplasm] → Galactitol [extracellular space]
   Genes: phoE or ompF or ompN or ompC

71. D-glucosamine transport via diffusion (extracellular to periplasm) (GAMtex)
   D-Glucosamine [extracellular space] → D-Glucosamine [periplasm]
   Genes: phoE or ompF or ompN or ompC

72. D-glucosamine transport via diffusion (extracellular to periplasm) (reversible) (GAMtex_REV)
   D-Glucosamine [periplasm] → D-Glucosamine [extracellular space]
   Genes: phoE or ompF or ompN or ompC

73. Gamma-butyrobetaine transport via diffusion (extracellular to periplasm) (GBBTNtex)
   Gamma-butyrobetaine [extracellular space] → Gamma-butyrobetaine [periplasm]
   Genes: phoE or ompF or ompN or ompC

74. Gamma-butyrobetaine transport via diffusion (extracellular to periplasm) (reversible) (GBBTNtex_REV)
   Gamma-butyrobetaine [periplasm] → Gamma-butyrobetaine [extracellular space]
   Genes: phoE or ompF or ompN or ompC

75. Indole transport via diffusion (extracellular to periplasm) (INDOLEtex)
   Indole [extracellular space] → Indole [periplasm]
   Genes: phoE or ompF or ompN or ompC

76. Indole transport via diffusion (extracellular to periplasm) (reversible) (INDOLEtex_REV)
   Indole [periplasm] → Indole [extracellular space]
   Genes: phoE or ompF or ompN or ompC

77. L-lactate transport via diffusion (extracellular to periplasm) (L_LACtex)
   L-Lactate [extracellular space] → L-Lactate [periplasm]
   Genes: ompF or ompN or ompC or phoE

78. L-lactate transport via diffusion (extracellular to periplasm) (reversible) (L_LACtex_REV)
   L-Lactate [periplasm] → L-Lactate [extracellular space]
   Genes: ompF or ompN or ompC or phoE

79. L-histidine transport via diffusion (extracellular to periplasm) (HIStex)
   L-Histidine [extracellular space] → L-Histidine [periplasm]
   Genes: phoE or ompF or ompN or ompC

80. L-histidine transport via diffusion (extracellular to periplasm) (reversible) (HIStex_REV)
   L-Histidine [periplasm] → L-Histidine [extracellular space]
   Genes: phoE or ompF or ompN or ompC

81. Hexanoate transport via diffusion (extracellular to periplasm) (HXAtex)
   Hexanoate (n-C6:0) [extracellular space] → Hexanoate (n-C6:0) [periplasm]
   Genes: phoE or ompF or ompN or ompC

82. Hexanoate transport via diffusion (extracellular to periplasm) (reversible) (HXAtex_REV)
   Hexanoate (n-C6:0) [periplasm] → Hexanoate (n-C6:0) [extracellular space]
   Genes: phoE or ompF or ompN or ompC

83. Hypoxanthine transport via diffusion (extracellular to periplasm) (HYXNtex)
   Hypoxanthine [extracellular space] → Hypoxanthine [periplasm]
   Genes: ompC or phoE or ompF or ompN

84. Hypoxanthine transport via diffusion (extracellular to periplasm) (reversible) (HYXNtex_REV)
   Hypoxanthine [periplasm] → Hypoxanthine [extracellular space]
   Genes: ompC or phoE or ompF or ompN

85. L-idonate transport via diffusion (extracellular to periplasm) (IDONtex)
   L-Idonate [extracellular space] → L-Idonate [periplasm]
   Genes: phoE or ompF or ompN or ompC

86. L-idonate transport via diffusion (extracellular to periplasm) (reversible) (IDONtex_REV)
   L-Idonate [periplasm] → L-Idonate [extracellular space]
   Genes: phoE or ompF or ompN or ompC

87. L-isoleucine transport via diffusion (extracellular to periplasm) (ILEtex)
   L-Isoleucine [extracellular space] → L-Isoleucine [periplasm]
   Genes: phoE or ompF or ompN or ompC

88. L-isoleucine transport via diffusion (extracellular to periplasm) (reversible) (ILEtex_REV)
   L-Isoleucine [periplasm] → L-Isoleucine [extracellular space]
   Genes: phoE or ompF or ompN or ompC

89. Inositol transport via diffusion (extracellular to periplasm) (INSTtex)
   Myo-Inositol [extracellular space] → Myo-Inositol [periplasm]
   Genes: phoE or ompF or ompN or ompC

90. Inositol transport via diffusion (extracellular to periplasm) (reversible) (INSTtex_REV)
   Myo-Inositol [periplasm] → Myo-Inositol [extracellular space]
   Genes: phoE or ompF or ompN or ompC

91. Potassium transport via diffusion (extracellular to periplasm) (Ktex)
   Potassium [extracellular space] → Potassium [periplasm]
   Genes: phoE or ompF or ompN or ompC

92. Potassium transport via diffusion (extracellular to periplasm) (reversible) (Ktex_REV)
   Potassium [periplasm] → Potassium [extracellular space]
   Genes: phoE or ompF or ompN or ompC

93. D-glucarate transport via diffusion (extracellular to periplasm) (GLCRtex)
   D-Glucarate [extracellular space] → D-Glucarate [periplasm]
   Genes: phoE or ompF or ompN or ompC

94. D-glucarate transport via diffusion (extracellular to periplasm) (reversible) (GLCRtex_REV)
   D-Glucarate [periplasm] → D-Glucarate [extracellular space]
   Genes: phoE or ompF or ompN or ompC

95. D-gluconate transport via diffusion (extracellular to periplasm) (GLCNtex)
   D-Gluconate [extracellular space] → D-Gluconate [periplasm]
   Genes: phoE or ompF or ompN or ompC

96. D-gluconate transport via diffusion (extracellular to periplasm) (reversible) (GLCNtex_REV)
   D-Gluconate [periplasm] → D-Gluconate [extracellular space]
   Genes: phoE or ompF or ompN or ompC

97. D-glucuronat transport via diffusion (extracellular to periplasm) (GLCURtex)
   D-Glucuronate [extracellular space] → D-Glucuronate [periplasm]
   Genes: phoE or ompF or ompN or ompC

98. D-glucuronat transport via diffusion (extracellular to periplasm) (reversible) (GLCURtex_REV)
   D-Glucuronate [periplasm] → D-Glucuronate [extracellular space]
   Genes: phoE or ompF or ompN or ompC

99. L-glutamine transport via diffusion (extracellular to periplasm) (GLNtex)
   L-Glutamine [extracellular space] → L-Glutamine [periplasm]
   Genes: ompF or ompN or ompC or phoE

100. L-glutamine transport via diffusion (extracellular to periplasm) (reversible) (GLNtex_REV)
   L-Glutamine [periplasm] → L-Glutamine [extracellular space]
   Genes: ompF or ompN or ompC or phoE

101. Octanoate transport via diffusion (extracellular to periplasm) (OCTAtex)
   Octanoate (n-C8:0) [extracellular space] → Octanoate (n-C8:0) [periplasm]
   Genes: phoE or ompF or ompN or ompC

102. Octanoate transport via diffusion (extracellular to periplasm) (reversible) (OCTAtex_REV)
   Octanoate (n-C8:0) [periplasm] → Octanoate (n-C8:0) [extracellular space]
   Genes: phoE or ompF or ompN or ompC

103. D-lactate transport via diffusion (extracellular to periplasm) (D_LACtex)
   D-Lactate [extracellular space] → D-Lactate [periplasm]
   Genes: phoE or ompF or ompN or ompC

104. D-lactate transport via diffusion (extracellular to periplasm) (reversible) (D_LACtex_REV)
   D-Lactate [periplasm] → D-Lactate [extracellular space]
   Genes: phoE or ompF or ompN or ompC

105. Ornithine transport via diffusion (extracellular to periplasm) (ORNtex)
   Ornithine [extracellular space] → Ornithine [periplasm]
   Genes: phoE or ompF or ompN or ompC

106. Ornithine transport via diffusion (extracellular to periplasm) (reversible) (ORNtex_REV)
   Ornithine [periplasm] → Ornithine [extracellular space]
   Genes: phoE or ompF or ompN or ompC

107. Fructoselysine transporter via diffusion (extracellular) (FRULYStex)
   Fructoselysine [extracellular space] → Fructoselysine [periplasm]
   Genes: phoE or ompF or ompN or ompC

108. Fructoselysine transporter via diffusion (extracellular) (reversible) (FRULYStex_REV)
   Fructoselysine [periplasm] → Fructoselysine [extracellular space]
   Genes: phoE or ompF or ompN or ompC

109. Glucose transport via diffusion (extracellular to periplasm) (GLCtex_copy1)
   D-Glucose [extracellular space] → D-Glucose [periplasm]
   Genes: lamB

110. Glucose transport via diffusion (extracellular to periplasm) (reversible) (GLCtex_copy2_REV)
   D-Glucose [periplasm] → D-Glucose [extracellular space]
   Genes: phoE or ompF or ompN or ompC

111. L-aspartate transport via diffusion (extracellular to periplasm) (ASPtex)
   L-Aspartate [extracellular space] → L-Aspartate [periplasm]
   Genes: phoE or ompF or ompN or ompC

112. L-aspartate transport via diffusion (extracellular to periplasm) (reversible) (ASPtex_REV)
   L-Aspartate [periplasm] → L-Aspartate [extracellular space]
   Genes: phoE or ompF or ompN or ompC

113. L-phenylalanine transport via diffusion (extracellular to periplasm) (PHEtex)
   L-Phenylalanine [extracellular space] → L-Phenylalanine [periplasm]
   Genes: phoE or ompF or ompN or ompC

114. L-phenylalanine transport via diffusion (extracellular to periplasm) (reversible) (PHEtex_REV)
   L-Phenylalanine [periplasm] → L-Phenylalanine [extracellular space]
   Genes: phoE or ompF or ompN or ompC

115. L-rhamnose transport via diffusion (extracellular to periplasm) (RMNtex)
   L-Rhamnose [extracellular space] → L-Rhamnose [periplasm]
   Genes: phoE or ompC or ompF or ompN

116. L-rhamnose transport via diffusion (extracellular to periplasm) (reversible) (RMNtex_REV)
   L-Rhamnose [periplasm] → L-Rhamnose [extracellular space]
   Genes: phoE or ompC or ompF or ompN

117. Lactose transport via diffusion (extracellular to periplasm) (LCTStex)
   Lactose [extracellular space] → Lactose [periplasm]
   Genes: phoE or ompF or ompN or ompC

118. Lactose transport via diffusion (extracellular to periplasm) (reversible) (LCTStex_REV)
   Lactose [periplasm] → Lactose [extracellular space]
   Genes: phoE or ompF or ompN or ompC

119. L-leucine transport via diffusion (extracellular to periplasm) (LEUtex)
   L-Leucine [extracellular space] → L-Leucine [periplasm]
   Genes: phoE or ompF or ompN or ompC

120. L-leucine transport via diffusion (extracellular to periplasm) (reversible) (LEUtex_REV)
   L-Leucine [periplasm] → L-Leucine [extracellular space]
   Genes: phoE or ompF or ompN or ompC

121. L-lysine transport via diffusion (extracellular to periplasm) (LYStex)
   L-Lysine [extracellular space] → L-Lysine [periplasm]
   Genes: phoE or ompF or ompN or ompC

122. L-lysine transport via diffusion (extracellular to periplasm) (reversible) (LYStex_REV)
   L-Lysine [periplasm] → L-Lysine [extracellular space]
   Genes: phoE or ompF or ompN or ompC

123. L-Lyxose transport via diffusion (extracellular to periplasm) (LYXtex)
   L-Lyxose [extracellular space] → L-Lyxose [periplasm]
   Genes: phoE or ompF or ompN or ompC

124. L-Lyxose transport via diffusion (extracellular to periplasm) (reversible) (LYXtex_REV)
   L-Lyxose [periplasm] → L-Lyxose [extracellular space]
   Genes: phoE or ompF or ompN or ompC

125. D-mannose transport via diffusion (extracellular to periplasm) (MANtex)
   D-Mannose [extracellular space] → D-Mannose [periplasm]
   Genes: phoE or ompF or ompN or ompC

126. D-mannose transport via diffusion (extracellular to periplasm) (reversible) (MANtex_REV)
   D-Mannose [periplasm] → D-Mannose [extracellular space]
   Genes: phoE or ompF or ompN or ompC

127. Mannose 6-phosphate transport via diffusion (extracellular to periplasm) (MAN6Ptex)
   D-Mannose 6-phosphate [extracellular space] → D-Mannose 6-phosphate [periplasm]
   Genes: ompC or phoE or ompF or ompN

128. Mannose 6-phosphate transport via diffusion (extracellular to periplasm) (reversible) (MAN6Ptex_REV)
   D-Mannose 6-phosphate [periplasm] → D-Mannose 6-phosphate [extracellular space]
   Genes: ompC or phoE or ompF or ompN

129. Melibiose transport via diffusion (extracellular to periplasm) (MELIBtex)
   Melibiose [extracellular space] → Melibiose [periplasm]
   Genes: phoE or ompF or ompN or ompC

130. Melibiose transport via diffusion (extracellular to periplasm) (reversible) (MELIBtex_REV)
   Melibiose [periplasm] → Melibiose [extracellular space]
   Genes: phoE or ompF or ompN or ompC

131. Dimethyl sulfoxide transport via diffusion (extracellular to periplasm) (DMSOtex)
   Dimethyl sulfoxide [extracellular space] → Dimethyl sulfoxide [periplasm]
   Genes: phoE or ompF or ompN or ompC

132. Dimethyl sulfoxide transport via diffusion (extracellular to periplasm) (reversible) (DMSOtex_REV)
   Dimethyl sulfoxide [periplasm] → Dimethyl sulfoxide [extracellular space]
   Genes: phoE or ompF or ompN or ompC

133. D-fructose transport via diffusion (extracellular to periplasm) (FRUtex)
   D-Fructose [extracellular space] → D-Fructose [periplasm]
   Genes: phoE or ompF or ompN or ompC

134. D-fructose transport via diffusion (extracellular to periplasm) (reversible) (FRUtex_REV)
   D-Fructose [periplasm] → D-Fructose [extracellular space]
   Genes: phoE or ompF or ompN or ompC

135. L-fucose transport via diffusion (extracellular to periplasm) (FUCtex)
   L-Fucose [extracellular space] → L-Fucose [periplasm]
   Genes: phoE or ompF or ompN or ompC

136. L-fucose transport via diffusion (extracellular to periplasm) (reversible) (FUCtex_REV)
   L-Fucose [periplasm] → L-Fucose [extracellular space]
   Genes: phoE or ompF or ompN or ompC

137. Fumarate transport via diffusion (extracellular to periplasm) (FUMtex)
   Fumarate [extracellular space] → Fumarate [periplasm]
   Genes: phoE or ompF or ompN or ompC

138. Fumarate transport via diffusion (extracellular to periplasm) (reversible) (FUMtex_REV)
   Fumarate [periplasm] → Fumarate [extracellular space]
   Genes: phoE or ompF or ompN or ompC

139. Iron (II) transport via diffusion (extracellular to periplasm) (FE2tex)
   Fe2+ [extracellular space] → Fe2+ [periplasm]
   Genes: ompN or ompC or phoE or ompF

140. Iron (II) transport via diffusion (extracellular to periplasm) (reversible) (FE2tex_REV)
   Fe2+ [periplasm] → Fe2+ [extracellular space]
   Genes: ompN or ompC or phoE or ompF

141. NMN transport via diffusion (extracellular to periplasm) (NMNtex)
   NMN [extracellular space] → NMN [periplasm]
   Genes: phoE or ompF or ompN or ompC

142. NMN transport via diffusion (extracellular to periplasm) (reversible) (NMNtex_REV)
   NMN [periplasm] → NMN [extracellular space]
   Genes: phoE or ompF or ompN or ompC

143. Nitrite transport via diffusion (extracellular to periplasm) (NO2tex)
   Nitrite [extracellular space] → Nitrite [periplasm]
   Genes: phoE or ompF or ompN or ompC

144. Nitrite transport via diffusion (extracellular to periplasm) (reversible) (NO2tex_REV)
   Nitrite [periplasm] → Nitrite [extracellular space]
   Genes: phoE or ompF or ompN or ompC

145. 23cAMP transport via diffusion (extracellular to periplasm) (23CAMPtex)
   2',3'-Cyclic AMP [extracellular space] → 2',3'-Cyclic AMP [periplasm]
   Genes: phoE or ompF or ompN or ompC

146. 23cAMP transport via diffusion (extracellular to periplasm) (reversible) (23CAMPtex_REV)
   2',3'-Cyclic AMP [periplasm] → 2',3'-Cyclic AMP [extracellular space]
   Genes: phoE or ompF or ompN or ompC

147. 23cCMP transport via diffusion (extracellular to periplasm) (23CCMPtex)
   2',3'-Cyclic CMP [extracellular space] → 2',3'-Cyclic CMP [periplasm]
   Genes: phoE or ompF or ompN or ompC

148. 23cCMP transport via diffusion (extracellular to periplasm) (reversible) (23CCMPtex_REV)
   2',3'-Cyclic CMP [periplasm] → 2',3'-Cyclic CMP [extracellular space]
   Genes: phoE or ompF or ompN or ompC

149. 23cUMP transport via diffusion (extracellular to periplasm) (23CUMPtex)
   2',3'-Cyclic UMP [extracellular space] → 2',3'-Cyclic UMP [periplasm]
   Genes: phoE or ompF or ompN or ompC

150. 23cUMP transport via diffusion (extracellular to periplasm) (reversible) (23CUMPtex_REV)
   2',3'-Cyclic UMP [periplasm] → 2',3'-Cyclic UMP [extracellular space]
   Genes: phoE or ompF or ompN or ompC

151. 23cGMP transport via diffusion (extracellular to periplasm) (23CGMPtex)
   2',3'-Cyclic GMP [extracellular space] → 2',3'-Cyclic GMP [periplasm]
   Genes: phoE or ompF or ompN or ompC

152. 23cGMP transport via diffusion (extracellular to periplasm) (reversible) (23CGMPtex_REV)
   2',3'-Cyclic GMP [periplasm] → 2',3'-Cyclic GMP [extracellular space]
   Genes: phoE or ompF or ompN or ompC

153. 3AMP transport via diffusion (extracellular to periplasm) (3AMPtex)
   3 AMP [extracellular space] → 3 AMP [periplasm]
   Genes: phoE or ompF or ompN or ompC

154. 3AMP transport via diffusion (extracellular to periplasm) (reversible) (3AMPtex_REV)
   3 AMP [periplasm] → 3 AMP [extracellular space]
   Genes: phoE or ompF or ompN or ompC

155. 3CMP transport via diffusion (extracellular to periplasm) (3CMPtex)
   3 CMP [extracellular space] → 3 CMP [periplasm]
   Genes: phoE or ompF or ompN or ompC

156. 3CMP transport via diffusion (extracellular to periplasm) (reversible) (3CMPtex_REV)
   3 CMP [periplasm] → 3 CMP [extracellular space]
   Genes: phoE or ompF or ompN or ompC

157. Trimethylamine transport via diffusion (extracellular to periplasm) (TMAtex)
   Trimethylamine [extracellular space] → Trimethylamine [periplasm]
   Genes: phoE or ompF or ompN or ompC

158. Trimethylamine transport via diffusion (extracellular to periplasm) (reversible) (TMAtex_REV)
   Trimethylamine [periplasm] → Trimethylamine [extracellular space]
   Genes: phoE or ompF or ompN or ompC

159. Trimethylamine N-oxide transport via diffusion (extracellular to periplasm) (TMAOtex)
   Trimethylamine N-oxide [extracellular space] → Trimethylamine N-oxide [periplasm]
   Genes: phoE or ompF or ompN or ompC

160. Trimethylamine N-oxide transport via diffusion (extracellular to periplasm) (reversible) (TMAOtex_REV)
   Trimethylamine N-oxide [periplasm] → Trimethylamine N-oxide [extracellular space]
   Genes: phoE or ompF or ompN or ompC

161. Trehalose transport via diffusion (extracellular to periplasm) (TREtex)
   Trehalose [extracellular space] → Trehalose [periplasm]
   Genes: phoE or ompF or ompN or ompC

162. Trehalose transport via diffusion (extracellular to periplasm) (reversible) (TREtex_REV)
   Trehalose [periplasm] → Trehalose [extracellular space]
   Genes: phoE or ompF or ompN or ompC

163. L-tryptophan transport via diffusion (extracellular to periplasm) (TRPtex)
   L-Tryptophan [extracellular space] → L-Tryptophan [periplasm]
   Genes: phoE or ompF or ompN or ompC

164. L-tryptophan transport via diffusion (extracellular to periplasm) (reversible) (TRPtex_REV)
   L-Tryptophan [periplasm] → L-Tryptophan [extracellular space]
   Genes: phoE or ompF or ompN or ompC

165. Pantothenate transport via diffusion (extracellular to periplasm) (PNTOtex)
   (R)-Pantothenate [extracellular space] → (R)-Pantothenate [periplasm]
   Genes: phoE or ompF or ompN or ompC

166. Pantothenate transport via diffusion (extracellular to periplasm) (reversible) (PNTOtex_REV)
   (R)-Pantothenate [periplasm] → (R)-Pantothenate [extracellular space]
   Genes: phoE or ompF or ompN or ompC

167. Thiosulfate transport via diffusion (extracellular to periplasm) (TSULtex)
   Thiosulfate [extracellular space] → Thiosulfate [periplasm]
   Genes: phoE or ompF or ompN or ompC

168. Thiosulfate transport via diffusion (extracellular to periplasm) (reversible) (TSULtex_REV)
   Thiosulfate [periplasm] → Thiosulfate [extracellular space]
   Genes: phoE or ompF or ompN or ompC

169. L-tyrosine transport via diffusion (extracellular to periplasm) (TYRtex)
   L-Tyrosine [extracellular space] → L-Tyrosine [periplasm]
   Genes: phoE or ompF or ompN or ompC

170. L-tyrosine transport via diffusion (extracellular to periplasm) (reversible) (TYRtex_REV)
   L-Tyrosine [periplasm] → L-Tyrosine [extracellular space]
   Genes: phoE or ompF or ompN or ompC

171. Uracil transport via diffusion (extracellular to periplasm) (URAtex)
   Uracil [extracellular space] → Uracil [periplasm]
   Genes: phoE or ompF or ompN or ompC

172. Uracil transport via diffusion (extracellular to periplasm) (reversible) (URAtex_REV)
   Uracil [periplasm] → Uracil [extracellular space]
   Genes: phoE or ompF or ompN or ompC

173. Urea transport via diffusion (extracellular to periplasm) (UREAtex)
   Urea [extracellular space] → Urea [periplasm]
   Genes: phoE or ompF or ompN or ompC

174. Urea transport via diffusion (extracellular to periplasm) (reversible) (UREAtex_REV)
   Urea [periplasm] → Urea [extracellular space]
   Genes: phoE or ompF or ompN or ompC

175. Ethanesulfonate transport via diffusion (extracellular to periplasm) (ETHSO3tex)
   Ethanesulfonate [extracellular space] → Ethanesulfonate [periplasm]
   Genes: phoE or ompF or ompN or ompC

176. Ethanesulfonate transport via diffusion (extracellular to periplasm) (reversible) (ETHSO3tex_REV)
   Ethanesulfonate [periplasm] → Ethanesulfonate [extracellular space]
   Genes: phoE or ompF or ompN or ompC

177. Butanesulfonate transport via diffusion (extracellular to periplasm) (BUTSO3tex)
   Butanesulfonate [extracellular space] → Butanesulfonate [periplasm]
   Genes: phoE or ompF or ompN or ompC

178. Butanesulfonate transport via diffusion (extracellular to periplasm) (reversible) (BUTSO3tex_REV)
   Butanesulfonate [periplasm] → Butanesulfonate [extracellular space]
   Genes: phoE or ompF or ompN or ompC

179. Lipoate transport via diffusion (extracellular to periplasm) (LIPOtex)
   Lipoate [extracellular space] → Lipoate [periplasm]
   Genes: ompN or ompC or ompF or phoE

180. Lipoate transport via diffusion (extracellular to periplasm) (reversible) (LIPOtex_REV)
   Lipoate [periplasm] → Lipoate [extracellular space]
   Genes: ompN or ompC or ompF or phoE

181. L-valine transport via diffusion (extracellular to periplasm) (VALtex)
   L-Valine [extracellular space] → L-Valine [periplasm]
   Genes: phoE or ompF or ompN or ompC

182. L-valine transport via diffusion (extracellular to periplasm) (reversible) (VALtex_REV)
   L-Valine [periplasm] → L-Valine [extracellular space]
   Genes: phoE or ompF or ompN or ompC

183. Xanthine transport via diffusion (extracellular to periplasm) (XANtex)
   Xanthine [extracellular space] → Xanthine [periplasm]
   Genes: phoE or ompF or ompN or ompC

184. Xanthine transport via diffusion (extracellular to periplasm) (reversible) (XANtex_REV)
   Xanthine [periplasm] → Xanthine [extracellular space]
   Genes: phoE or ompF or ompN or ompC

185. D-xylose transport via diffusion (extracellular to periplasm) (XYLtex)
   D-Xylose [extracellular space] → D-Xylose [periplasm]
   Genes: phoE or ompF or ompN or ompC

186. D-xylose transport via diffusion (extracellular to periplasm) (reversible) (XYLtex_REV)
   D-Xylose [periplasm] → D-Xylose [extracellular space]
   Genes: phoE or ompF or ompN or ompC

187. 3-phenylpropionate transport via diffusion (extracellular to periplasm) (PPPNtex)
   Phenylpropanoate [extracellular space] → Phenylpropanoate [periplasm]
   Genes: phoE or ompF or ompN or ompC

188. 3-phenylpropionate transport via diffusion (extracellular to periplasm) (reversible) (PPPNtex_REV)
   Phenylpropanoate [periplasm] → Phenylpropanoate [extracellular space]
   Genes: phoE or ompF or ompN or ompC